SRR9275559.asm1 (Gibbons-Lab/2021_microbiome_course_data): Citric Acid Cycle
Organism: an organism or community that the file does not name
13 reactions and 16 genes.
The model file names no subsystems; reactions are grouped by the subsystem or pathway that their identifiers have in BiGG, VMH, KEGG or MetaCyc, so a group may be only a fragment of its pathway.

- FADH2 + Fumarate -> FAD + Succinate in the cytosol. FRD (EC 1.3.5.1), encoded by k141_56_50 or (k141_56_49 and k141_56_50). Rhea 30343, 30344; KEGG R00408; MetaNetX MNXR99636.
- ATP + CoA + Succinate <-> ADP + Phosphate + Succinyl-CoA in the cytosol. Succinyl-CoA synthetase (ADP-forming) (EC 6.2.1.5), encoded by k141_62_6 and k141_62_7. Rhea 17661, 17662; KEGG R00405; MetaNetX MNXR104635.
- Fumarate + Menaquinol 8 -> Menaquinone 8 + Succinate in the cytosol. Fumarate reductase, encoded by k141_4_52 or k141_56_50 or (k141_56_49 and k141_56_50). Rhea 29215, 29216; MetaNetX MNXR99637.
- 2-Demethylmenaquinol 8 + Fumarate -> 2-Demethylmenaquinone 8 + Succinate in the cytosol. Fumarate reductase (EC 1.3.99.1), encoded by k141_4_52 or k141_56_50 or (k141_56_49 and k141_56_50). MetaNetX MNXR99639.
- Fumarate + H2O <-> L-Malate in the cytosol. Fumarase (EC 4.2.1.2), encoded by k141_24_6. Rhea 12460, 12461; KEGG R01082; MetaNetX MNXR99705.
- L-Malate + NAD+ <-> H+ + NADH + Oxaloacetate in the cytosol. Malate dehydrogenase (EC 1.1.1.299, 1.1.1.37), encoded by k141_32_22 or k141_61_68. Rhea 21432, 21433; KEGG R00342; MetaNetX MNXR101439.
- Acetyl-CoA + H2O + Oxaloacetate -> Citrate + CoA + H+ in the cytosol. Citrate synthase (EC 2.3.3.1, 2.3.3.16, 2.3.3.3), encoded by k141_25_33. Rhea 16845, 16846; KEGG R00351; MetaNetX MNXR96920.
- Citrate <-> Isocitrate in the cytosol. Aconitate hydratase (EC 4.2.1.3), encoded by k141_4_32 or k141_7_19 or (k141_7_18 and k141_7_19). Rhea 10336, 10337; KEGG R01324; MetaNetX MNXR95384.
- Cis-Aconitate + H2O <-> Isocitrate in the cytosol. Aconitase (half-reaction B, Isocitrate hydro-lyase) (EC 4.2.1.3), encoded by k141_4_32 or k141_7_19. Rhea 22144, 22145; KEGG R01900; MetaNetX MNXR95387.
- Isocitrate + NADP+ <-> 2-Oxoglutarate + CO2 + NADPH in the cytosol. Isocitrate dehydrogenase (NADP) (EC 1.1.1.42), encoded by k141_19_11 or k141_26_23. Rhea 19629, 19630; KEGG R00267; MetaNetX MNXR100781.
- 2-Oxoglutarate + CoA + NAD+ -> CO2 + NADH + Succinyl-CoA in the cytosol. 2-Oxogluterate dehydrogenase (EC 1.2.1.52, 1.2.4.2, 1.8.1.4, 2.3.1.61), encoded by k141_55_53 or k141_58_94. Rhea 27786, 27787; KEGG R08549; MetaNetX MNXR95655.
- Citrate <-> Cis-Aconitate + H2O in the cytosol. Aconitase (half-reaction A, Citrate hydro-lyase) (EC 4.2.1.3), encoded by k141_4_32 or k141_7_19. Rhea 10228, 10229; KEGG R01325; MetaNetX MNXR95386.
- FADH2 + Fumarate -> FAD + Succinate in the cytosol. Succinate dehydrogenase (EC 1.3.5.1), encoded by k141_56_50 or (k141_56_49 and k141_56_50). Rhea 30343, 30344; KEGG R00408; MetaNetX MNXR99636.

Genes: k141_4_32, k141_7_19, k141_7_18, k141_55_53, k141_58_94, k141_25_33, k141_56_50, k141_56_49, k141_4_52, k141_24_6, k141_19_11, k141_26_23, k141_32_22, k141_61_68, k141_62_6, k141_62_7